Folate biosynthesis in Robinsoniella peoriensis
Subsystem of 180332.6 (emmamglass/ProbioticsAndWomensHealth), a genome-scale metabolic model of Robinsoniella peoriensis. It holds 13 reactions and 16 genes.
The model file names no subsystems; reactions are grouped by the subsystem or pathway that their identifiers have in BiGG, VMH, KEGG or MetaCyc, so a group may be only a fragment of its pathway.
Gene identifiers with a prefix, such as fmo:C4N19_01830, appear to be sequence matches in KEGG and can belong to other species.

reaction | equation | compartment | EC | gene rule | PMID
rxn00302_c: Gtp 8,9-Hydrolase | H2O + GTP -> Formamidopyrimidine nucleoside triphosphate + H+ | cytosol | 3.5.4.16 | fmo:C4N19_01830 or blau:DQQ01_06695 or dte:Dester_1420 | -
rxn03419_c: Formamidopyrimidine Nucleoside Triphosphate Amidohydrolase | H2O + Formamidopyrimidine nucleoside triphosphate <-> 2,5-Diaminopyrimidine nucleoside triphosphate + Formate + H+ | cytosol | 3.5.4.16 | fmo:C4N19_01830 or blau:DQQ01_06695 or dte:Dester_1420 | -
rxn03421_c: 2,5-Diaminopyrimidine Nucleoside Triphosphate Mutase | 2,5-Diaminopyrimidine nucleoside triphosphate <-> 2,5-Diamino-6-(5'-triphosphoryl-3',4'-trihydroxy-2'-oxopentyl)- amino-4-oxopyrimidine | cytosol | 3.5.4.16 | fmo:C4N19_01830 or blau:DQQ01_06695 or dte:Dester_1420 | -
rxn03174_c: 2-Amino-4-Hydroxy-6-(Erythro-1,2,3-Trihydroxypropyl) Dihydropteridine Triphosphate Hydrolase | 2,5-Diamino-6-(5'-triphosphoryl-3',4'-trihydroxy-2'-oxopentyl)- amino-4-oxopyrimidine -> 7,8-Dihydroneopterin 3'-triphosphate + H2O | cytosol | 3.5.4.16 | fmo:C4N19_01830 or blau:DQQ01_06695 or dte:Dester_1420 | -
rxn03167_c: 2-Amino-4-Hydroxy-6-(Erythro-1,2,3-Trihydroxypropyl) Dihydropteridine Triphosphate Phosphohydrolase (Alkaline Optimum) | 3 H2O + 7,8-Dihydroneopterin 3'-triphosphate -> Dihydroneopterin + 3 Phosphate + 2 H+ | cytosol | 3.1.3.1 | css:Cst_c19700 or pmo:Pmob_1448 | -
rxn30368_c: Dihydroneopterin Aldolase | Dihydroneopterin <-> Glycolaldehyde + 6-hydroxymethyl dihydropterin | cytosol | 4.1.2.25 | csci:HDCHBGLK_03410 | -
rxn30369_c: 2-Amino-4-hydroxy-6-hydroxymethyl-7,8-dihydropteridine:4- | 6-hydroxymethyl dihydropterin + ABEE <-> H2O + Dihydropteroate | cytosol | 2.5.1.15 | blab:EYS05_15350 | -
rxn19488_c: 7,8-dihydrofolate synthetase | ATP + L-Glutamate + Dihydropteroate -> ADP + Phosphate + H+ + Dihydrofolate | cytosol | 6.3.2.12, 6.3.2.17 | bpro:PMF13cell1_02143 or rob:CK5_20390 | -
rxn30396_c: 2-amino-4-hydroxy-6-hydroxymethyldihydropteridine diphosphokinase | ATP + 6-hydroxymethyl dihydropterin <-> AMP + 2 H+ + 2-Amino-4-hydroxy-6-hydroxymethyl-7-8-dihydropteridinediphosphate | cytosol | 2.7.6.3 | csci:HDCHBGLK_03410 | -
rxn30380_c: (2-amino-4-hydroxy-7,8-dihydropteridin-6-yl)methyl-diphosphate:4-aminobenzoate 2-amino-4-hydroxydihydropteridine-6-methenyltransferase | 2-Amino-4-hydroxy-6-hydroxymethyl-7-8-dihydropteridinediphosphate + ABEE -> Dihydropteroate + PPi | cytosol | 2.5.1.15 | blab:EYS05_15350 | -
rxn24829_c: Molybdenum Cofactor Biosynthesis Protein 1 | H2O + GTP -> 8-amino-2,12,12-trihydroxy-4,4a,5a,6,9,10,11,11a,12,12a-decahydro-[1,3,2]dioxaphosphinino[4',5':5,6]pyrano[3,2-g]pteridine 2-oxide + PPi + H+ | cytosol | 4.1.99.18 | mtuh:I917_06110 or tphg:FUT81_11845 or ast:Asulf_02271 or cob:COB47_0766 | -
rxn20499_c: Aminodeoxychorismate Synthase | L-Glutamine + Chorismate <-> L-Glutamate + ADC | cytosol | 2.6.1.85 | cbut:ATN24_06440 or blab:EYS05_00265 | -
rxn19071_c: Aminodeoxychorismate Lyase | ADC -> ABEE + Pyruvate + H+ | cytosol | 4.1.3.38 | rob:CK5_23190 | -